AGORA2 Salmonella enterica subsp enterica serovar Agona str 46 E 09, a genome-scale metabolic model of Salmonella enterica subsp enterica serovar Agona str 46 E 09: subsystems with one or two reactions

Toluene degradation
- (Hydroxymethylphenyl)succinyl-CoA + NAD+ ⇌ Benzoylsuccinyl-CoA + H+ + NADH in the cytosol. (3S)-3-Hydroxyacyl-CoA:NAD+ oxidoreductase, encoded by SA46_RS26045 or SA46_RS22345.
- 4-Methylmuconolactone ⇌ 3-Methylmuconolactone in the cytosol. 4-Carboxymethyl-4-methylbut-2-en-1,4-olide methylmutase, encoded by WP_000098736.1.

Carbon fixation pathways in prokaryotes
- 3-hydroxypropanoyl-CoA(4-) ⇌ H2O + acryloyl-CoA(4-) in the cytosol. 3-Hydroxypropionyl-CoA hydro-lyase, encoded by (SA46_RS22345 or SA46_RS26045) or (WP_001069128.1 or SA46_RS10240).

alpha-Linolenic acid metabolism
- 8-[(1R,2R)-3-Oxo-2-{(Z)-pent-2-enyl}cyclopentyl]octanoate + NADP+ ⇌ 9(S),13(S)-12-Oxo-PDA + H+ + NADPH in the cytosol. 8-[(1R,2R)-3-oxo-2-{(Z)-pent-2-enyl}cyclopentyl]octanoate:NADP+ 4-oxidoreductase, encoded by WP_000814346.1.

Glycine, serine and threonine metabolism
- 2-Aminobut-2-enoate + H2O ⇌ 2-Oxobutanoate + Ammonium in the cytosol. 2-Aminobut-2-enoate aminohydrolase (spontaneous), encoded by SA46_RS09925.

Phosphonate and phosphinate metabolism
- (2-Aminoethyl)phosphonate + Pyruvate → L-alanine + Phosphonoacetaldehyde in the cytosol. 2 aminoethylphosphonate pyruvate transaminase (EC 2.6.1.37), encoded by SA46_RS22700.

Atrazine degradation
- Biuret + H2O ⇌ Allophanate + Ammonium in the cytosol. biuret amidohydrolase, encoded by WP_000114987.1 or SA46_RS21690.
- Biuret + H2O + H+ ⇌ CO2 + Ammonium + Urea in the cytosol. Biuret amidohydrolase, encoded by WP_000114987.1 or SA46_RS21690.

Transport, extracellular
- Benzamide [extracellular space] ⇌ Benzamide [periplasm]. Benzamide diffusion extracellular to periplasm, no gene assigned.

Benzoate degradation
- cis-1,2-dihydroxycyclohexa-3,5-diene-1-carboxylate + NAD+ → Catechol + CO2 + H+ + NADH in the cytosol. 1,2-dihydrodihydroxybenzoate dehydrogenase (EC 1.3.1.25), encoded by WP_001112174.1.
- 4-Carboxy-2-hydroxymuconate semialdehyde + H2O ⇌ 4-Carboxy-2-oxo-4-pentenoate + Formate + H+ in the cytosol. 4-Carboxy-2-hydroxymuconate semialdehyde Hydrolase, encoded by WP_001098923.1 or SA46_RS16645.

C5-branched dibasic acid metabolism
- (3S)-Citryl-CoA ⇌ Acetyl-CoA + H+ + Oxaloacetate in the cytosol. (3S)-citryl-CoA oxaloacetate-lyase (acetyl-CoA-forming), encoded by SA46_RS15945 or WP_000478653.1.

Oxidative phosphorylation
- 2 Ferrocytochrome C + Hydrogen peroxide + 2 H+ → 2 Ferricytochrome c + 2 H2O in the cytosol. Cytochrome c peroxidase (EC 1.11.1.5), encoded by WP_000724476.1.
- H2O + Diphosphate → H+ + 2 phosphate in the cytosol. Inorganic Diphosphatase (EC 3.6.1.1), encoded by (WP_000055079.1 or SA46_RS18375) or WP_001231950.1.

Biosynthesis of siderophore group nonribosomal peptides
- H2O + Isochorismate → 2,3-Dihydro-2,3-dihydroxybenzoate + Pyruvate in the cytosol. isochorismatase (EC 3.3.2.1), encoded by SA46_RS26355 or WP_001007164.1.
- 2,3-Dihydro-2,3-dihydroxybenzoate + NAD+ ⇌ 2,3-Dihydroxybenzoate + H+ + NADH in the cytosol. 2,3-dihydro-2,3-dihydroxybenzoate dehydrogenase (EC 1.3.1.28), encoded by SA46_RS26360.

Nicotine degradation
- 2,6-Dihydroxypseudooxynicotine + H2O ⇌ 2,6-Dihydroxypyridine + 4-Methylaminobutyrate + H+ in the cytosol. 2,6-dihydroxypseudooxynicotine hydrolase, encoded by WP_001098923.1 or SA46_RS16645.
- 2,3-Dimethylmalate ⇌ Propionate + Pyruvate in the cytosol. 2,3-Dimethylmalate pyruvate-lyase, encoded by WP_000640013.1.

tRNA Charging
- L-Glutamyl-tRNA(Glu) + H+ + NADPH → L-Glutamate 1-semialdehyde + NADP+ + tRNA (Glu) in the cytosol. glutamyl-tRNA reductase (EC 1.2.1.70), encoded by SA46_RS19735 or WP_000173208.1.
- ATP + L-glutamate + tRNA (Glu) → AMP + L-Glutamyl-tRNA(Glu) + Diphosphate in the cytosol. Glutamyl-tRNA synthetase (EC 6.1.1.17), encoded by SA46_RS23170.

Inorganic ion metabolism
- Mercury + NADP+ ⇌ H+ + Hg2+ + NADPH in the cytosol. Hg:NADP+ oxidoreductase, encoded by SA46_RS16520.

Xylene degradation
- 2-Hydroxy-6-oxo-7-methylocta-2,4-dienoate + H2O ⇌ H+ + Isobutyrate, 2-Methylpropanoate + 2-Oxopent-4-enoate in the cytosol. 2-Hydroxy-6-oxo-7-methylocta-2,4-dienoate acylhydrolase, encoded by WP_001098923.1 or SA46_RS16645.
- Acetate + H+ + 2-Oxopent-4-enoate ⇌ 2-Hydroxy-6-oxo-hept-2,4-dienoate + H2O in the cytosol. 2-hydroxymuconic semi-aldehyde (m-xylene), encoded by WP_001098923.1 or SA46_RS16645.

Arachidonic acid metabolism
- 5(S)-HPETE(1-) + 2 Reduced glutathione → 5(S)-HETE + Oxidized glutathione + H2O in the cytosol. Glutathione Peroxidase (EC 1.11.1.9), encoded by SA46_RS08005 or WP_001181566.1.

Histone phosphorylation
- Protein serine ⇌ [Protein]-D-serine in the cytosol. [Protein]-L-serine epimerase, encoded by SA46_RS19790 or WP_000201803.1.
- ATP + Protein histidine → ADP + H+ + Protein N-pros-phosphohistidine in the cytosol. ATP:protein-L-histidine N(pi)-phosphotransferase, encoded by WP_000095689.1 or SA46_RS16915 or SA46_RS24550.

Limonene and pinene degradation
- cis-2-Methyl-5-isopropylhexa-2,5-dienal + H2O + NAD+ ⇌ cis-2-Methyl-5-isopropylhexa-2,5-dienoic acid + 2 H+ + NADH in the cytosol. cis-2-Methyl-5-isopropylhexa-2,5-dienal dehydrogenase, encoded by SA46_RS08950 or WP_001289141.1 or WP_000799940.1.
- H2O + NAD+ + trans-2-Methyl-5-isopropylhexa-2,5-dienal ⇌ 2 H+ + NADH + trans-2-Methyl-5-isopropylhexa-2,5-dienoic acid in the cytosol. trans-2-Methyl-5-isopropylhexa-2,5-dienal dehydrogenase, encoded by SA46_RS08950 or WP_000799940.1 or WP_001289141.1.

Naphthalene degradation
- 2-Methylnaphthalene + Fumarate → Naphthyl-2-methyl-succinic acid in the cytosol. Spore photoproduct lyase (EC 4.1.99.-), encoded by WP_001076978.1.
- Naphthyl-2-methyl-succinic acid + Succinyl-CoA ⇌ Naphthyl-2-methyl-succinyl-CoA + Succinate in the cytosol. Acetyl-CoA:acetoacetyl-CoA transferase, alpha subunit (EC 2.8.3.8) (EC 2.8.3.-), encoded by SA46_RS08085 and SA46_RS08085.

D-Arginine and D-ornithine metabolism
- Ornithine ⇌ D-ornithinium(1+) in the cytosol. Ornithine racemase, encoded by SA46_RS26045 or SA46_RS22345.

Oxalate metabolism
- ATP + CoA + H+ + oxalate(2-) ⇌ AMP + oxalyl-CoA + Diphosphate in the cytosol. Oxalate:CoA ligase (AMP-forming) (EC 6.2.1.8), encoded by SA46_RS16615 or WP_000153653.1.

Cyanoamino acid metabolism
- (Z)-Phenylacetaldehyde oxime ⇌ Benzyl cyanide + H2O in the cytosol. (Z)-phenylacetaldehyde-oxime hydro-lyase, encoded by SA46_RS10590 or WP_000197892.1 or SA46_RS26700.

Aminophosphonate metabolism
- H2O + Phosphonoacetaldehyde → Acetaldehyde + phosphate in the cytosol. phosphonoacetaldehyde hydrolase (EC 3.11.1.1), encoded by SA46_RS22705 or WP_001079739.1.

CoA catabolism
- H2O + pantetheine → cysteaminium + (R)-Pantothenate in the cytosol. (R)-Pantetheine Amidohydrolase (EC 3.5.1.92), encoded by SA46_RS15415 or WP_000368450.1.
- N-[(R)-pantothenoyl]-L-cysteinate + ATP ⇌ N-((R)-4-Phosphopantothenoyl)-L-cysteine + ADP + H+ in the cytosol. ATP:Pantothenate 4-Phosphotransferase (EC 2.7.1.33), encoded by SA46_RS09665.

Lipoate metabolism
- ATP + Lipoate ⇌ lipoyl-AMP(1-) + Diphosphate in the cytosol. RE1944 (EC 2.3.1.65), encoded by SA46_RS11195 or SA46_RS11190.

Phosphatidylinositol phosphate metabolism
- H2O + 1-phosphatidyl-1D-myo-inositol 3-phosphate(3-) ⇌ 1-phosphatidyl-1D-myo-inositol(1-) + phosphate in the cytosol. RE3270C, encoded by WP_000106854.1.

Carbon fixation in photosynthetic organisms
- H2O + Sedoheptulose 1,7-bisphosphate → phosphate + Sedoheptulose 7-phosphate in the cytosol. Sedoheptulose 1,7-bisphosphate 1-phosphohydrolase, encoded by SA46_RS16415.

Isoquinoline alkaloid biosynthesis
- 5-Hydroxyxanthotoxin + S-Adenosyl-L-methionine ⇌ S-Adenosyl-L-homocysteine + 5,8-Dimethoxypsoralen + H+ in the cytosol. S-Adenosyl-L-methionine:5-hydroxyfuranocoumarin O-methyltransferase, encoded by WP_006493488.1.
- S-Adenosyl-L-methionine + Phospholipid olefinic fatty acid ⇌ S-Adenosyl-L-homocysteine + H+ + Phospholipid methylene fatty acid in the cytosol. S-Adenosyl-L-methionine:unsaturated-phospholipid methyltransferase, encoded by SA46_RS22285.

Bile acid synthesis
- NAD+ + 5beta-cholestane-3alpha,7alpha,26-triol ⇌ H+ + NADH + 3alpha,7alpha-dihydroxy-5beta-cholestan-26-al in the cytosol. Alcohol Dehydrogenase Bile Acid Biosynthesis, encoded by SA46_RS18725 or WP_000864936.1 or WP_000152567.1 or SA46_RS12830 or SA46_RS13750.